A KEGG organism pathway
Organism: Agromyces marinus (Prokaryotes > Bacteria > Actinomycetota > Agromyces)
The steps and any description are KEGG's general ones. This genome's genes are matched to them by orthology.
Only part of this genome's gene assignments is listed here. (part 4 of 7)

## Reaction sequence 56 (genes listed for only part of it)
(6) 2-Hydroxy-6-ketononatrienedioate <=> 2-Hydroxy-2,4-pentadienoate. Reaction R06789.
(7) 2-Hydroxy-2,4-pentadienoate <=> 4-Hydroxy-2-oxopentanoate. Reaction R02601 (mhpD), as in step 5 of reaction sequence 43.
(8) 4-Hydroxy-2-oxopentanoate <=> Acetaldehyde. Reaction R00750 (mhpE), as in step 6 of reaction sequence 43.
(9) Acetaldehyde <=> Acetyl-CoA. Reaction R00228 (dmpF), as in step 7 of reaction sequence 43.

## Reaction sequence 57 (genes listed for only part of it)
(1) Xanthine <=> Urate. Reaction R02103 (DSM26151_07290, mop), as in step 7 of reaction sequence 18.
(2) Urate <=> 5-Hydroxyisourate. Urate + Oxygen + H2O <=> 5-Hydroxyisourate + Hydrogen peroxide (R02106, EC 1.7.3.3). Catalysed by urate oxidase: uox (DSM26151_07360).
(3) 5-Hydroxyisourate <=> 5-Hydroxy-2-oxo-4-ureido-2,5-dihydro-1H-imidazole-5-carboxylate. 5-Hydroxyisourate + H2O <=> 5-Hydroxy-2-oxo-4-ureido-2,5-dihydro-1H-imidazole-5-carboxylate (R06601, EC 3.5.2.17). Catalysed by 5-hydroxyisourate hydrolase: hiuH (DSM26151_07350).
(4) 5-Hydroxy-2-oxo-4-ureido-2,5-dihydro-1H-imidazole-5-carboxylate <=> (S)-Allantoin. 5-Hydroxy-2-oxo-4-ureido-2,5-dihydro-1H-imidazole-5-carboxylate <=> (S)-Allantoin + CO2 (R06604, EC 4.1.1.97). Catalysed by 2-oxo-4-hydroxy-4-carboxy-5-ureidoimidazoline decarboxylase: DSM26151_07340.
(5) (S)-Allantoin <=> Allantoate. (S)-Allantoin + H2O <=> Allantoate (R02425, EC 3.5.2.5). Catalysed by allantoinase: allB (DSM26151_07330).
(6) Allantoate <=> Urea. Reaction R02422.

## Reaction sequence 58 (genes listed for only part of it)
(1) Uracil <=> 5,6-Dihydrouracil. Reaction R00978 or R00977.
(2) 5,6-Dihydrouracil <=> 3-Ureidopropionate. 5,6-Dihydrouracil + H2O <=> 3-Ureidopropionate (R02269, EC 3.5.2.2). Catalysed by dihydropyrimidinase: DSM26151_27830.
(3) 3-Ureidopropionate <=> beta-Alanine. 3-Ureidopropionate + H2O <=> beta-Alanine + CO2 + Ammonia (R00905, EC 3.5.1.6). Catalysed by beta-ureidopropionase: DSM26151_27840.
(4) New starting compound: Thymine <=> (R)-5,6-Dihydrothymine. Reaction R01415 or R11026.
(5) (R)-5,6-Dihydrothymine <=> (R)-3-Ureidoisobutyrate. (R)-5,6-Dihydrothymine + H2O <=> (R)-3-Ureidoisobutyrate (R03055, EC 3.5.2.2). Catalysed by dihydropyrimidinase: DSM26151_27830.
(6) (R)-3-Ureidoisobutyrate <=> (R)-3-Amino-2-methylpropanoate. (R)-3-Ureidoisobutyrate + H2O <=> (R)-3-Amino-2-methylpropanoate + CO2 + Ammonia (R04666, EC 3.5.1.6). Catalysed by beta-ureidopropionase: DSM26151_27840.

## Reaction sequence 59 (genes listed for only part of it)
(1) Acetyl-CoA <=> Malonyl-CoA. ATP + Acetyl-CoA + HCO3- <=> ADP + Orthophosphate + Malonyl-CoA (R00742, EC 6.4.1.2). Catalysed by acetyl-CoA/propionyl-CoA/long-chain acyl-CoA carboxylase, biotin carboxylase, biotin carboxyl carrier protein: carB_1 (DSM26151_08730).
(2) Malonyl-CoA <=> Malonyl-[acyl-carrier protein]. Malonyl-CoA + Acyl-carrier protein <=> CoA + Malonyl-[acyl-carrier protein] (R01626, EC 2.3.1.39). Catalysed by [acyl-carrier-protein] S-malonyltransferase: fabD (DSM26151_14060).
(3) From the substrate of step 1: Acetyl-CoA <=> Acetyl-[acyl-carrier protein]. Reaction R01624.
(4) Acetyl-[acyl-carrier protein] + Malonyl-[acyl-carrier protein] <=> Acetoacetyl-[acp]. Acetyl-[acyl-carrier protein] + Malonyl-[acyl-carrier protein] <=> Acetoacetyl-[acp] + CO2 + Acyl-carrier protein (R04355, EC 2.3.1.179). Catalysed by 3-oxoacyl-[acyl-carrier-protein] synthase II: fabF (DSM26151_14030).
* Alternative to steps 3-4: Acetyl-CoA + Malonyl-[acyl-carrier protein] <=> Acetoacetyl-[acp]. Acetyl-CoA + Malonyl-[acyl-carrier protein] <=> Acetoacetyl-[acp] + CoA + CO2 (R10707, EC 2.3.1.180). Catalysed by 3-oxoacyl-[acyl-carrier-protein] synthase III: fabH (DSM26151_14050).

## Reaction sequence 60 (genes listed for only part of it)
(1) D-Gluconic acid <=> 2-Dehydro-3-deoxy-D-gluconate. Reaction R01538.
(2) 2-Dehydro-3-deoxy-D-gluconate <=> 2-Dehydro-3-deoxy-6-phospho-D-gluconate. ATP + 2-Dehydro-3-deoxy-D-gluconate <=> ADP + 2-Dehydro-3-deoxy-6-phospho-D-gluconate (R01541, EC 2.7.1.45). Catalysed by 2-dehydro-3-deoxygluconokinase: kdgK (DSM26151_06050).
(3) 2-Dehydro-3-deoxy-6-phospho-D-gluconate <=> D-Glyceraldehyde 3-phosphate + Pyruvate (R05605, EC 4.1.2.14). Catalysed by 2-dehydro-3-deoxyphosphogluconate aldolase / (4S)-4-hydroxy-2-oxoglutarate aldolase: eda (DSM26151_06060).
(4) D-Glyceraldehyde 3-phosphate <=> 3-Phospho-D-glyceroyl phosphate. Reaction R01061 (gap2_1, gap, gap2_2), as in step 6 of reaction sequence 5.
(5) 3-Phospho-D-glyceroyl phosphate <=> 3-Phospho-D-glycerate. Reaction R01512 (pgk), as in step 7 of reaction sequence 5.

## Reaction sequence 61 (genes listed for only part of it)
(1) GTP <=> (8S)-3',8-Cyclo-7,8-dihydroguanosine 5'-triphosphate. GTP + S-Adenosyl-L-methionine + Reduced acceptor <=> (8S)-3',8-Cyclo-7,8-dihydroguanosine 5'-triphosphate + 5'-Deoxyadenosine + L-Methionine + Acceptor (R09394, EC 4.1.99.22). Catalysed by GTP 3',8-cyclase: moaA (DSM26151_26570).
(2) (8S)-3',8-Cyclo-7,8-dihydroguanosine 5'-triphosphate <=> Precursor Z. (8S)-3',8-Cyclo-7,8-dihydroguanosine 5'-triphosphate + H2O <=> Precursor Z + Diphosphate (R11372, EC 4.6.1.17). Catalysed by cyclic pyranopterin monophosphate synthase: moaC (DSM26151_26600).
(3) Precursor Z <=> Molybdopterin. Precursor Z + 2 Thiocarboxy-[sulfur-carrier protein] <=> Molybdopterin + 2 Sulfur-carrier protein (R09395, EC 2.8.1.12). Catalysed by molybdopterin synthase catalytic subunit: moaE2 (DSM26151_26590).
(4) Molybdopterin <=> Adenylated molybdopterin. Reaction R09726.
(5) Adenylated molybdopterin <=> Molybdoenzyme molybdenum cofactor. Adenylated molybdopterin + Molybdate <=> Molybdoenzyme molybdenum cofactor + AMP + H2O (R09735, EC 2.10.1.1). Catalysed by molybdopterin molybdotransferase: moeA_1 (DSM26151_26610), moeA_2 (DSM26151_26740).

## Reaction sequence 62 (genes listed for only part of it)
(1) Decaprenol phosphate + UDP-N-acetyl-D-glucosamine <=> GlcNAc-pyrophosphoryldecaprenol. UDP-N-acetyl-D-glucosamine + Decaprenol phosphate <=> UMP + GlcNAc-pyrophosphoryldecaprenol (R12075, EC 2.7.8.35). Catalysed by UDP-GlcNAc:undecaprenyl-phosphate/decaprenyl-phosphate GlcNAc-1-phosphate transferase: wecA (DSM26151_10170).
(2) GlcNAc-pyrophosphoryldecaprenol + dTDP-L-rhamnose <=> Rhamnosyl-N-acetyl-glucosaminyl-decaprenyl diphosphate. Reaction R12077.
(3) Rhamnosyl-N-acetyl-glucosaminyl-decaprenyl diphosphate + UDP-alpha-D-galactofuranose <=> Glycolipid 3. UDP-alpha-D-galactofuranose + Rhamnosyl-N-acetyl-glucosaminyl-decaprenyl diphosphate <=> UDP + Glycolipid 3 (R12078, EC 2.4.1.287). Catalysed by rhamnopyranosyl-N-acetylglucosaminyl-diphospho-decaprenol beta-1,3/1,4-galactofuranosyltransferase: DSM26151_08890.
(4) Glycolipid 3 <=> Glycolipid 4. UDP-alpha-D-galactofuranose + Glycolipid 3 <=> UDP + Glycolipid 4 (R12079, EC 2.4.1.287). Catalysed by rhamnopyranosyl-N-acetylglucosaminyl-diphospho-decaprenol beta-1,3/1,4-galactofuranosyltransferase: DSM26151_08890.
(5) Glycolipid 4 <=> Glycolipid 5. UDP-alpha-D-galactofuranose + Glycolipid 4 <=> UDP + Glycolipid 5 (R12080, EC 2.4.1.288). Catalysed by galactofuranosylgalactofuranosylrhamnosyl-N-acetylglucosaminyl-diphospho-decaprenol beta-1,5/1,6-galactofuranosyltransferase: glfT2 (DSM26151_09130).

## Reaction sequence 63
(1) Chorismate <=> Prephenate (R01715, EC 5.4.99.5). Catalysed by chorismate mutase: DSM26151_27270.
(2) Prephenate <=> Phenylpyruvate. Prephenate <=> Phenylpyruvate + H2O + CO2 (R01373, EC 4.2.1.51). Catalysed by prephenate dehydratase: pheA (DSM26151_02660).
(3) Phenylpyruvate <=> L-Phenylalanine. L-Phenylalanine + 2-Oxoglutarate <=> Phenylpyruvate + L-Glutamate (R00694, EC 2.6.1.1, 2.6.1.9). Catalysed by aspartate aminotransferase: aspC1 (DSM26151_04500); histidinol-phosphate aminotransferase: hisC, pat.

## Reaction sequence 64
(1) Chorismate <=> Prephenate. Reaction R01715 (DSM26151_27270), as in step 1 of reaction sequence 63.
(2) Prephenate <=> 3-(4-Hydroxyphenyl)pyruvate. Prephenate + NAD+ <=> 3-(4-Hydroxyphenyl)pyruvate + CO2 + NADH + H+ (R01728, EC 1.3.1.12). Catalysed by prephenate dehydrogenase: DSM26151_12470.
(3) 3-(4-Hydroxyphenyl)pyruvate <=> L-Tyrosine. L-Tyrosine + 2-Oxoglutarate <=> 3-(4-Hydroxyphenyl)pyruvate + L-Glutamate (R00734, EC 2.6.1.1, 2.6.1.9). Catalysed by aspartate aminotransferase: aspC1; histidinol-phosphate aminotransferase: hisC, pat.

## Reaction sequence 65 (genes listed for only part of it)
(1) L-Methionine <=> S-Adenosyl-L-methionine. Orthophosphate + Diphosphate + S-Adenosyl-L-methionine <=> ATP + L-Methionine + H2O (R00177, EC 2.5.1.6). Catalysed by S-adenosylmethionine synthetase: metK (DSM26151_16160).
(2) S-Adenosyl-L-methionine <=> S-Adenosyl-L-homocysteine. Reaction R04858.
(3) S-Adenosyl-L-homocysteine <=> L-Homocysteine. S-Adenosyl-L-homocysteine + H2O <=> Adenosine + L-Homocysteine (R00192, EC 3.13.2.1). Catalysed by adenosylhomocysteinase: ahcY (DSM26151_09360).
(4) L-Serine + L-Homocysteine <=> L-Cystathionine. L-Serine + L-Homocysteine <=> L-Cystathionine + H2O (R01290, EC 4.2.1.22). Catalysed by cystathionine beta-synthase: cbs (DSM26151_05240).

## Reaction sequence 66 (genes listed for only part of it)
(1) Tetrahydrofolate <=> 5,10-Methylenetetrahydrofolate. 5,10-Methylenetetrahydrofolate + Glycine + H2O <=> Tetrahydrofolate + L-Serine (R00945, EC 2.1.2.1). Catalysed by glycine hydroxymethyltransferase: glyA1 (DSM26151_22350).
(2) 5,10-Methylenetetrahydrofolate <=> 5,10-Methenyltetrahydrofolate. 5,10-Methylenetetrahydrofolate + NADP+ <=> 5,10-Methenyltetrahydrofolate + NADPH (R01220, EC 1.5.1.5). Catalysed by methylenetetrahydrofolate dehydrogenase (NADP+) / methenyltetrahydrofolate cyclohydrolase: folD (DSM26151_22340).
(3) 5,10-Methenyltetrahydrofolate <=> 10-Formyltetrahydrofolate. 5,10-Methenyltetrahydrofolate + H2O <=> 10-Formyltetrahydrofolate + H+ (R01655, EC 3.5.4.9). Catalysed by methylenetetrahydrofolate dehydrogenase (NADP+) / methenyltetrahydrofolate cyclohydrolase: folD.
(4) 10-Formyltetrahydrofolate <=> Tetrahydrofolate. Reaction R00943.

## Reaction sequence 67 (genes listed for only part of it)
(1) Sulfate <=> Adenylyl sulfate. ATP + Sulfate <=> Diphosphate + Adenylyl sulfate (R00529, EC 2.7.7.4). Catalysed by sulfate adenylyltransferase subunit 1: cysNC (DSM26151_28870); sulfate adenylyltransferase subunit 2: cysD (DSM26151_28860).
(2) Adenylyl sulfate <=> 3'-Phosphoadenylyl sulfate. Reaction R00509.
(3) 3'-Phosphoadenylyl sulfate <=> Sulfite. Thioredoxin + 3'-Phosphoadenylyl sulfate <=> Thioredoxin disulfide + Sulfite + Adenosine 3',5'-bisphosphate (R02021, EC 1.8.4.8). Catalysed by phosphoadenosine phosphosulfate reductase: cysH (DSM26151_28850).
(4) Sulfite <=> Hydrogen sulfide. Hydrogen sulfide + 6 Oxidized ferredoxin + 3 H2O <=> Sulfite + 6 Reduced ferredoxin + 6 H+ (R00859, EC 1.8.7.1). Catalysed by sulfite reductase (ferredoxin): sir (DSM26151_28840).

## Reaction sequence 68 (genes listed for only part of it)
(1) Pyruvate <=> (R)-2-Methylmalate. Reaction R07399.
(2) (R)-2-Methylmalate <=> 2-Methylmaleate. (R)-2-Methylmalate <=> 2-Methylmaleate + H2O (R03896, EC 4.2.1.35). Catalysed by 3-isopropylmalate/(R)-2-methylmalate dehydratase large subunit: leuC; 3-isopropylmalate/(R)-2-methylmalate dehydratase small subunit: leuD.
(3) 2-Methylmaleate <=> D-erythro-3-Methylmalate. 2-Methylmaleate + H2O <=> D-erythro-3-Methylmalate (R03898, EC 4.2.1.35). Catalysed by 3-isopropylmalate/(R)-2-methylmalate dehydratase large subunit: leuC; 3-isopropylmalate/(R)-2-methylmalate dehydratase small subunit: leuD.
(4) D-erythro-3-Methylmalate <=> 2-Oxobutanoate. 2-Oxobutanoate + CO2 + NADH + H+ <=> D-erythro-3-Methylmalate + NAD+ (R00994, EC 1.1.1.85). Catalysed by 3-isopropylmalate dehydrogenase: leuB.

## Reaction sequence 69 (genes listed for only part of it)
(1) D-Glucose 1-phosphate <=> ADP-glucose. ATP + D-Glucose 1-phosphate <=> Diphosphate + ADP-glucose (R00948, EC 2.7.7.27). Catalysed by glucose-1-phosphate adenylyltransferase: glgC (DSM26151_15070).
(2) ADP-glucose <=> Amylose. Reaction R02421.
(3) Amylose <=> Starch (R02110, EC 2.4.1.18). Catalysed by 1,4-alpha-glucan branching enzyme: glgB (DSM26151_17430).
(4) Starch <=> Maltodextrin. Starch + n H2O <=> (n+1) Maltodextrin (R11261, EC 3.2.1.68). Catalysed by isoamylase: glgX (DSM26151_17390).
(5) Maltodextrin <=> 1-alpha-D-[(1->4)-alpha-D-Glucosyl](n-1)-alpha-D-glucopyranoside. Reaction R01824.
(6) 1-alpha-D-[(1->4)-alpha-D-Glucosyl](n-1)-alpha-D-glucopyranoside <=> alpha,alpha-Trehalose. Reaction R11256.

## Reaction sequence 70 (genes listed for only part of it)
(1) Betaine <=> N,N-Dimethylglycine. Reaction R13016.
(2) N,N-Dimethylglycine <=> Sarcosine. Reaction R01564 or R01565 or R13028.
(3) Sarcosine <=> Glycine. Sarcosine + H2O + Oxygen <=> Glycine + Formaldehyde + Hydrogen peroxide (R00610, EC 1.5.3.1). Catalysed by sarcosine oxidase: soxA (DSM26151_20900).
(4) Glycine <=> L-Serine. Reaction R00945 (glyA1), as in step 1 of reaction sequence 66.
(5) L-Serine <=> Pyruvate. L-Serine <=> Pyruvate + Ammonia (R00220, EC 4.3.1.17, 4.3.1.19). Catalysed by L-serine dehydratase: sdaA (DSM26151_20960); threonine dehydratase: tdcB (DSM26151_20370).

## Reaction sequence 71 (genes listed for only part of it)
(1) GMP <=> Guanosine. GMP + H2O <=> Guanosine + Orthophosphate (R01227, EC 3.1.3.5). Catalysed by 5'-nucleotidase: yhcR; 5'-nucleotidase: hdpA.
(2) Guanosine <=> Guanine. Guanosine + Orthophosphate <=> Guanine + alpha-D-Ribose 1-phosphate (R02147, EC 2.4.2.1). Catalysed by purine-nucleoside phosphorylase: punA.
(3) Guanine <=> Xanthine. Reaction R01676.
(4) Xanthine <=> Urate. Reaction R02103 (DSM26151_07290, mop), as in step 7 of reaction sequence 18.

## Reaction sequence 72 (genes listed for only part of it)
(1) 5-(2-Hydroxyethyl)-4-methylthiazole <=> 4-Methyl-5-(2-phosphooxyethyl)thiazole. Reaction R04448.
(2) New starting compound: 4-Amino-5-hydroxymethyl-2-methylpyrimidine <=> 4-Amino-2-methyl-5-(phosphooxymethyl)pyrimidine. ATP + 4-Amino-5-hydroxymethyl-2-methylpyrimidine <=> ADP + 4-Amino-2-methyl-5-(phosphooxymethyl)pyrimidine (R03471, EC 2.7.1.49). Catalysed by hydroxymethylpyrimidine kinase / phosphomethylpyrimidine kinase / thiamine-phosphate diphosphorylase: pdxK (DSM26151_25430).
(3) 4-Amino-2-methyl-5-(phosphooxymethyl)pyrimidine <=> 4-Amino-5-hydroxymethyl-2-methylpyrimidine diphosphate. ATP + 4-Amino-2-methyl-5-(phosphooxymethyl)pyrimidine <=> ADP + 4-Amino-5-hydroxymethyl-2-methylpyrimidine diphosphate (R04509, EC 2.7.4.7). Catalysed by hydroxymethylpyrimidine kinase / phosphomethylpyrimidine kinase / thiamine-phosphate diphosphorylase: pdxK.
(4) 4-Amino-5-hydroxymethyl-2-methylpyrimidine diphosphate + 4-Methyl-5-(2-phosphooxyethyl)thiazole <=> Thiamin monophosphate. 4-Amino-5-hydroxymethyl-2-methylpyrimidine diphosphate + 4-Methyl-5-(2-phosphooxyethyl)thiazole <=> Diphosphate + Thiamin monophosphate (R03223, EC 2.5.1.3). Catalysed by thiamine-phosphate pyrophosphorylase: thiE (DSM26151_25420); hydroxymethylpyrimidine kinase / phosphomethylpyrimidine kinase / thiamine-phosphate diphosphorylase: pdxK.

## Further reactions
* Acetoacetyl-[acp] <=> (3R)-3-Hydroxybutanoyl-[acyl-carrier protein]. (3R)-3-Hydroxybutanoyl-[acyl-carrier protein] + NADP+ <=> Acetoacetyl-[acp] + NADPH + H+ (R04533, EC 1.1.1.100). Catalysed by 3-oxoacyl-[acyl-carrier protein] reductase: fabG1 (DSM26151_15090), fabG_1 (DSM26151_16270).
* Butyryl-[acp] + Malonyl-[acyl-carrier protein] <=> 3-Oxohexanoyl-[acp]. Butyryl-[acp] + Malonyl-[acyl-carrier protein] <=> 3-Oxohexanoyl-[acp] + CO2 + Acyl-carrier protein (R04952, EC 2.3.1.179). Catalysed by 3-oxoacyl-[acyl-carrier-protein] synthase II: fabF.
* 3-Oxohexanoyl-[acp] <=> (3R)-3-Hydroxyhexanoyl-[acyl-carrier protein]. (3R)-3-Hydroxyhexanoyl-[acyl-carrier protein] + NADP+ <=> 3-Oxohexanoyl-[acp] + NADPH + H+ (R04953, EC 1.1.1.100). Catalysed by 3-oxoacyl-[acyl-carrier protein] reductase: fabG1, fabG_1.
* Hexanoyl-[acp] + Malonyl-[acyl-carrier protein] <=> 3-Oxooctanoyl-[acp]. Hexanoyl-[acp] + Malonyl-[acyl-carrier protein] <=> 3-Oxooctanoyl-[acp] + CO2 + Acyl-carrier protein (R04957, EC 2.3.1.179). Catalysed by 3-oxoacyl-[acyl-carrier-protein] synthase II: fabF.
* 3-Oxooctanoyl-[acp] <=> (3R)-3-Hydroxyoctanoyl-[acyl-carrier protein]. (3R)-3-Hydroxyoctanoyl-[acyl-carrier protein] + NADP+ <=> 3-Oxooctanoyl-[acp] + NADPH + H+ (R04536, EC 1.1.1.100). Catalysed by 3-oxoacyl-[acyl-carrier protein] reductase: fabG1, fabG_1.
* Octanoyl-[acp] + Malonyl-[acyl-carrier protein] <=> 3-Oxodecanoyl-[acp]. Octanoyl-[acp] + Malonyl-[acyl-carrier protein] <=> 3-Oxodecanoyl-[acp] + CO2 + Acyl-carrier protein (R04960, EC 2.3.1.179). Catalysed by 3-oxoacyl-[acyl-carrier-protein] synthase II: fabF.
* 3-Oxodecanoyl-[acp] <=> (3R)-3-Hydroxydecanoyl-[acyl-carrier protein]. (3R)-3-Hydroxydecanoyl-[acyl-carrier protein] + NADP+ <=> 3-Oxodecanoyl-[acp] + NADPH (R04534, EC 1.1.1.100). Catalysed by 3-oxoacyl-[acyl-carrier protein] reductase: fabG1, fabG_1.
* Decanoyl-[acp] + Malonyl-[acyl-carrier protein] <=> 3-Oxododecanoyl-[acp]. Decanoyl-[acp] + Malonyl-[acyl-carrier protein] <=> 3-Oxododecanoyl-[acp] + CO2 + Acyl-carrier protein (R04963, EC 2.3.1.179). Catalysed by 3-oxoacyl-[acyl-carrier-protein] synthase II: fabF.
* 3-Oxododecanoyl-[acp] <=> (3R)-3-Hydroxydodecanoyl-[acyl-carrier protein]. (3R)-3-Hydroxydodecanoyl-[acyl-carrier protein] + NADP+ <=> 3-Oxododecanoyl-[acp] + NADPH + H+ (R04964, EC 1.1.1.100). Catalysed by 3-oxoacyl-[acyl-carrier protein] reductase: fabG1, fabG_1.
* Dodecanoyl-[acyl-carrier protein] + Malonyl-[acyl-carrier protein] <=> 3-Oxotetradecanoyl-[acp]. Dodecanoyl-[acyl-carrier protein] + Malonyl-[acyl-carrier protein] <=> 3-Oxotetradecanoyl-[acp] + CO2 + Acyl-carrier protein (R04726, EC 2.3.1.179). Catalysed by 3-oxoacyl-[acyl-carrier-protein] synthase II: fabF.
* 3-Oxotetradecanoyl-[acp] <=> (3R)-3-Hydroxytetradecanoyl-[acyl-carrier protein]. (3R)-3-Hydroxytetradecanoyl-[acyl-carrier protein] + NADP+ <=> 3-Oxotetradecanoyl-[acp] + NADPH + H+ (R04566, EC 1.1.1.100). Catalysed by 3-oxoacyl-[acyl-carrier protein] reductase: fabG1, fabG_1.
* Tetradecanoyl-[acp] + Malonyl-[acyl-carrier protein] <=> 3-Oxohexadecanoyl-[acp]. Tetradecanoyl-[acp] + Malonyl-[acyl-carrier protein] <=> 3-Oxohexadecanoyl-[acp] + CO2 + Acyl-carrier protein (R04968, EC 2.3.1.179). Catalysed by 3-oxoacyl-[acyl-carrier-protein] synthase II: fabF.
* 3-Oxohexadecanoyl-[acp] <=> (3R)-3-Hydroxypalmitoyl-[acyl-carrier protein]. (3R)-3-Hydroxypalmitoyl-[acyl-carrier protein] + NADP+ <=> 3-Oxohexadecanoyl-[acp] + NADPH + H+ (R04543, EC 1.1.1.100). Catalysed by 3-oxoacyl-[acyl-carrier protein] reductase: fabG1, fabG_1.
* Propanoyl-CoA <=> (S)-Methylmalonyl-CoA. ATP + Propanoyl-CoA + HCO3- <=> ADP + Orthophosphate + (S)-Methylmalonyl-CoA (R01859, EC 6.4.1.3). Catalysed by acetyl-CoA/propionyl-CoA/long-chain acyl-CoA carboxylase, biotin carboxylase, biotin carboxyl carrier protein: carB_1; propionyl-CoA/long-chain acyl-CoA carboxylase carboxyl transferase subunit: accD5 (DSM26151_08800).
* OPC8-CoA <=> trans-2-Enoyl-OPC8-CoA. OPC8-CoA + FAD <=> trans-2-Enoyl-OPC8-CoA + FADH2 (R07888, EC 1.3.3.6). Catalysed by acyl-CoA oxidase: DSM26151_24650.
* 3-Oxo-OPC8-CoA <=> OPC6-CoA. OPC6-CoA + Acetyl-CoA <=> CoA + 3-Oxo-OPC8-CoA (R07891, EC 2.3.1.16). Catalysed by acetyl-CoA acyltransferase: fadA, paaJ_1.
* OPC6-CoA <=> trans-2-Enoyl-OPC6-CoA. OPC6-CoA + FAD <=> trans-2-Enoyl-OPC6-CoA + FADH2 (R07892, EC 1.3.3.6). Catalysed by acyl-CoA oxidase: DSM26151_24650.
* 3-Oxo-OPC6-CoA <=> OPC4-CoA. OPC4-CoA + Acetyl-CoA <=> CoA + 3-Oxo-OPC6-CoA (R07895, EC 2.3.1.16). Catalysed by acetyl-CoA acyltransferase: fadA, paaJ_1.
* OPC4-CoA <=> trans-2-Enoyl-OPC4-CoA. OPC4-CoA + FAD <=> trans-2-Enoyl-OPC4-CoA + FADH2 (R07896, EC 1.3.3.6). Catalysed by acyl-CoA oxidase: DSM26151_24650.
* 3-Oxo-OPC4-CoA <=> (+)-7-Isojasmonic acid CoA. (+)-7-Isojasmonic acid CoA + Acetyl-CoA <=> CoA + 3-Oxo-OPC4-CoA (R07899, EC 2.3.1.16). Catalysed by acetyl-CoA acyltransferase: fadA, paaJ_1.
* Pyruvate <=> Oxaloacetate. ATP + Pyruvate + HCO3- <=> ADP + Orthophosphate + Oxaloacetate (R00344, EC 6.4.1.1). Catalysed by pyruvate carboxylase: pycA (DSM26151_12860).
* 2-Oxoglutarate <=> L-Glutamate. L-Glutamate + NADP+ + H2O <=> 2-Oxoglutarate + Ammonia + NADPH + H+ (R00248, EC 1.4.1.13, 1.4.1.3). Catalysed by glutamate dehydrogenase (NAD(P)+): gdhA (DSM26151_04300); glutamate synthase (NADPH) large chain: gltB (DSM26151_16000); glutamate synthase (NADPH) small chain: gltD (DSM26151_15990).
* D-Erythrose 4-phosphate + Glycerone phosphate <=> Sedoheptulose 1,7-bisphosphate. Sedoheptulose 1,7-bisphosphate <=> Glycerone phosphate + D-Erythrose 4-phosphate (R01829, EC 4.1.2.13). Catalysed by fructose-bisphosphate aldolase, class II: kbaY_1, kbaY_2, fba.
* 5'-Methylthioadenosine <=> S-Methyl-5-thio-D-ribose 1-phosphate. 5'-Methylthioadenosine + Orthophosphate <=> Adenine + S-Methyl-5-thio-D-ribose 1-phosphate (R01402, EC 2.4.2.28). Catalysed by 5'-methylthioadenosine phosphorylase: mtaP (DSM26151_02110).
* Uroporphyrinogen III <=> Precorrin 2. 2 S-Adenosyl-L-methionine + Uroporphyrinogen III <=> 2 S-Adenosyl-L-homocysteine + Precorrin 2 (R03194, EC 2.1.1.107). Catalysed by uroporphyrin-III C-methyltransferase: sumT_1 (DSM26151_17710), sumT_2 (DSM26151_28910).
* 5-Methylphenazine-1-carboxylate <=> Pyocyanine. 5-Methylphenazine-1-carboxylate + NADH + Oxygen <=> Pyocyanine + NAD+ + CO2 + H2O (R11346, EC 1.14.13.218). Catalysed by 5-methylphenazine-1-carboxylate 1-monooxygenase: phzS (DSM26151_05520).
* Dolichyl phosphate D-mannose + [Protein]-L-serine <=> (Man)1 (Ser/Thr)1. Dolichyl phosphate D-mannose + [Protein]-L-serine <=> Dolichyl phosphate + G13027 (R07620, EC 2.4.1.109). Catalysed by dolichyl-phosphate-mannose-protein mannosyltransferase: pmt (DSM26151_20830).
* CTP + D-Ribitol 5-phosphate <=> CDP-ribitol. CTP + D-Ribitol 5-phosphate <=> Diphosphate + CDP-ribitol (R02921, EC 2.7.7.40). Catalysed by ribitol-5-phosphate 2-dehydrogenase (NADP+) / D-ribitol-5-phosphate cytidylyltransferase: bcs1 (DSM26151_09170).
* 5-Aminopentanoate <=> 5-Oxopentanoate. 5-Aminopentanoate + 2-Oxoglutarate <=> 5-Oxopentanoate + L-Glutamate (R02274, EC 2.6.1.48). Catalysed by 4-aminobutyrate aminotransferase / (S)-3-amino-2-methylpropionate transaminase / 5-aminovalerate transaminase: gabT_1, gabT_2.
* 5-Oxopentanoate <=> Glutarate. 5-Oxopentanoate + NAD+ + H2O <=> Glutarate + NADH + H+ (R02401, EC 1.2.1.20). Catalysed by succinate-semialdehyde dehydrogenase / glutarate-semialdehyde dehydrogenase: sad_1, gabD1, sad_2, gabD2.
* Glutaryl-CoA <=> Crotonoyl-CoA. Glutaryl-CoA + Electron-transferring flavoprotein <=> Crotonoyl-CoA + Reduced electron-transferring flavoprotein + CO2 (R02488, EC 1.3.8.6). Catalysed by glutaryl-CoA dehydrogenase: mmgC_1 (DSM26151_04660), mmgC_2 (DSM26151_09230).
* L-2-Aminoadipate <=> 2-Oxoadipate. L-2-Aminoadipate + 2-Oxoglutarate <=> 2-Oxoadipate + L-Glutamate (R01939, EC 2.6.1.39). Catalysed by 2-aminoadipate transaminase: lysN_2 (DSM26151_30120).
* D-Glycerate <=> 2-Phospho-D-glycerate. D-Glycerate + ATP <=> 2-Phospho-D-glycerate + ADP (R08572, EC 2.7.1.165). Catalysed by glycerate 2-kinase: garK (DSM26151_07170).
* 2-Phosphoglycolate <=> Glycolate. 2-Phosphoglycolate + H2O <=> Glycolate + Orthophosphate (R01334, EC 3.1.3.18). Catalysed by phosphoglycolate phosphatase: DSM26151_01090.
* Glycolate + Oxygen <=> Glyoxylate + Hydrogen peroxide (R00475, EC 1.1.3.15). Catalysed by glycolate dehydrogenase FAD-linked subunit: DSM26151_11130.
* Glyoxylate + L-Glutamate <=> 2-Oxoglutarate + Glycine. Glycine + 2-Oxoglutarate <=> Glyoxylate + L-Glutamate (R00372, EC 2.6.1.-). Catalysed by 2-aminoadipate transaminase: lysN_2.
* Glyoxylate <=> Glycine. L-Alanine + Glyoxylate <=> Pyruvate + Glycine (R00369, EC 2.6.1.-). Catalysed by 2-aminoadipate transaminase: lysN_2.
* Malonyl-[acp] methyl ester <=> 3-Ketoglutaryl-[acp] methyl ester. Malonyl-[acp] methyl ester + Malonyl-[acyl-carrier protein] <=> 3-Ketoglutaryl-[acp] methyl ester + CO2 + Acyl-carrier protein (R10115, EC 2.3.1.179). Catalysed by 3-oxoacyl-[acyl-carrier-protein] synthase II: fabF.
* 3-Ketoglutaryl-[acp] methyl ester <=> 3-Hydroxyglutaryl-[acp] methyl ester. 3-Ketoglutaryl-[acp] methyl ester + NADPH + H+ <=> 3-Hydroxyglutaryl-[acp] methyl ester + NADP+ (R10116, EC 1.1.1.100). Catalysed by 3-oxoacyl-[acyl-carrier protein] reductase: fabG1, fabG_1.
* Glutaryl-[acp] methyl ester <=> 3-Ketopimeloyl-[acp] methyl ester. Glutaryl-[acp] methyl ester + Malonyl-[acyl-carrier protein] <=> 3-Ketopimeloyl-[acp] methyl ester + CO2 + Acyl-carrier protein (R10119, EC 2.3.1.179). Catalysed by 3-oxoacyl-[acyl-carrier-protein] synthase II: fabF.
* 3-Ketopimeloyl-[acp] methyl ester <=> 3-Hydroxypimeloyl-[acp] methyl ester. 3-Ketopimeloyl-[acp] methyl ester + NADPH + H+ <=> 3-Hydroxypimeloyl-[acp] methyl ester + NADP+ (R10120, EC 1.1.1.100). Catalysed by 3-oxoacyl-[acyl-carrier protein] reductase: fabG1, fabG_1.
* 4-Amino-5-hydroxymethyl-2-methylpyrimidine diphosphate + 2-(2-Carboxy-4-methylthiazol-5-yl)ethyl phosphate <=> Thiamin monophosphate. 4-Amino-5-hydroxymethyl-2-methylpyrimidine diphosphate + 2-(2-Carboxy-4-methylthiazol-5-yl)ethyl phosphate <=> Thiamin monophosphate + Diphosphate + CO2 (R10712, EC 2.5.1.3). Catalysed by thiamine-phosphate pyrophosphorylase: thiE; hydroxymethylpyrimidine kinase / phosphomethylpyrimidine kinase / thiamine-phosphate diphosphorylase: pdxK.
* Thiamin monophosphate <=> Thiamin diphosphate. ATP + Thiamin monophosphate <=> ADP + Thiamin diphosphate (R00617, EC 2.7.4.16). Catalysed by thiamine-monophosphate kinase: thiL (DSM26151_18120).
* 2-Methoxy-6-all-trans-polyprenyl-1,4-benzoquinol <=> 5-Methoxy-2-methyl-3-(all-trans-polyprenyl)benzene-1,4-diol. S-Adenosyl-L-methionine + 2-Methoxy-6-all-trans-polyprenyl-1,4-benzoquinol <=> S-Adenosyl-L-homocysteine + 5-Methoxy-2-methyl-3-(all-trans-polyprenyl)benzene-1,4-diol (R09737, EC 2.1.1.201). Catalysed by demethylmenaquinone methyltransferase / 2-methoxy-6-polyprenyl-1,4-benzoquinol methylase: menG.
* UDP-glucose <=> UDP-glucuronate. UDP-glucose + H2O + 2 NAD+ <=> UDP-glucuronate + 2 NADH + 2 H+ (R00286, EC 1.1.1.22). Catalysed by UDPglucose 6-dehydrogenase: rkpK (DSM26151_09220).
* D-Xylulose <=> D-Xylulose 5-phosphate. ATP + D-Xylulose <=> ADP + D-Xylulose 5-phosphate (R01639, EC 2.7.1.17). Catalysed by xylulokinase: xylB (DSM26151_07200).
* L-Galactose <=> L-Galactono-1,4-lactone. L-Galactose + NAD+ <=> L-Galactono-1,4-lactone + NADH + H+ (R07675, EC 1.1.1.122). Catalysed by D-threo-aldose 1-dehydrogenase: fdh (DSM26151_06090).
* Oxaloacetate <=> L-Aspartate. L-Aspartate + 2-Oxoglutarate <=> Oxaloacetate + L-Glutamate (R00355, EC 2.6.1.1). Catalysed by aspartate aminotransferase: aspC1.
* (6Z,9Z,12Z,15Z,18Z,21Z)-Tetracosahexaenoyl-CoA => (2E,6Z,9Z,12Z,15Z,18Z,21Z)-Tetracosaheptaenoyl-CoA. (6Z,9Z,12Z,15Z,18Z,21Z)-Tetracosahexaenoyl-CoA + Oxygen <=> (2E,6Z,9Z,12Z,15Z,18Z,21Z)-Tetracosaheptaenoyl-CoA + Hydrogen peroxide (R07934, EC 1.3.3.6). Catalysed by acyl-CoA oxidase: DSM26151_24650.
* (6Z,9Z,12Z,15Z,18Z)-Tetracosapentaenoyl-CoA => (2E,6Z,9Z,12Z,15Z,18Z)-Tetracosahexaenoyl-CoA. (6Z,9Z,12Z,15Z,18Z)-Tetracosapentaenoyl-CoA + Oxygen <=> (2E,6Z,9Z,12Z,15Z,18Z)-Tetracosahexaenoyl-CoA + Hydrogen peroxide (R07950, EC 1.3.3.6). Catalysed by acyl-CoA oxidase: DSM26151_24650.
* N-Acetyl-L-citrulline <=> L-Citrulline. N-Acetyl-L-citrulline + H2O <=> Acetate + L-Citrulline (R09107, EC 3.5.1.16). Catalysed by acetylornithine deacetylase: argE.
* Anthraniloyl-CoA <=> 2-Methylquinolin-4-ol. Anthraniloyl-CoA + 2 Malonyl-CoA <=> 2-Methylquinolin-4-ol + 3 CO2 + 3 CoA (R12049, EC 2.3.1.-). Catalysed by acyl carrier protein: acpP (DSM26151_14040).
* Indoleglycerol phosphate <=> Indole. Indoleglycerol phosphate <=> Indole + D-Glyceraldehyde 3-phosphate (R02340, EC 4.2.1.20). Catalysed by tryptophan synthase alpha chain: trpA; tryptophan synthase beta chain: trpB.
* Acetate <=> Acetyl-CoA. ATP + Acetate + CoA <=> AMP + Diphosphate + Acetyl-CoA (R00235, EC 6.2.1.1). Catalysed by acetyl-CoA synthetase: acsA (DSM26151_07880).
* L-Gulonate <=> L-Gulono-1,4-lactone. L-Gulono-1,4-lactone + H2O <=> L-Gulonate (R02933, EC 3.1.1.17). Catalysed by gluconolactonase: gnl (DSM26151_02360).
* 5,10-Methylenetetrahydrofolate <=> 5-Methyltetrahydrofolate. 5-Methyltetrahydrofolate + NAD+ <=> 5,10-Methylenetetrahydrofolate + NADH + H+ (R07168, EC 1.5.1.54). Catalysed by methylenetetrahydrofolate reductase (NADH): metF (DSM26151_11960).
* 2-Oxo-3-hydroxy-4-phosphobutanoate <=> O-Phospho-4-hydroxy-L-threonine. O-Phospho-4-hydroxy-L-threonine + 2-Oxoglutarate <=> 2-Oxo-3-hydroxy-4-phosphobutanoate + L-Glutamate (R05085, EC 2.6.1.52). Catalysed by phosphoserine aminotransferase: serC.
* Pyridoxine phosphate <=> Pyridoxal phosphate. Pyridoxine phosphate + Oxygen <=> Hydrogen peroxide + Pyridoxal phosphate (R00278, EC 1.4.3.5). Catalysed by pyridoxamine 5'-phosphate oxidase: pdxH (DSM26151_21450).
* Thiamin monophosphate <=> Thiamine. Thiamin monophosphate + H2O <=> Thiamine + Orthophosphate (R02135, EC 3.1.3.100). Catalysed by ribosome biogenesis GTPase / thiamine phosphate phosphatase: rsgA (DSM26151_09620).

This pathway is Metabolic pathways - Agromyces marinus.
KEGG pathway amau01100
